Histidine metabolism in Escherichia coli CUMT8
Subsystem of AGORA2 Escherichia coli CUMT8, a genome-scale metabolic model of Escherichia coli CUMT8, version 2.01. It holds 16 reactions and 19 genes.

- ATP + 5-Phospho-alpha-D-ribose 1-diphosphate -> Diphosphate + 1-(5-Phosphoribosyl)-ATP in the cytosol. ATP phosphoribosyltransferase (EC 2.4.2.17), encoded by 752790.3.2570_1.peg.
- H2O + 1-(5-Phosphoribosyl)-ATP -> H+ + Diphosphate + 1-(5-Phosphoribosyl)-AMP in the cytosol. phosphoribosyl-ATP pyrophosphatase (EC 3.6.1.31), encoded by 752790.3.2577_5_4.peg.
- H2O + 1-(5-Phosphoribosyl)-AMP -> 1-(5-Phosphoribosyl)-5-[(5-phosphoribosylamino)methylideneamino]imidazole-4-carboxamide in the cytosol. phosphoribosyl-AMP cyclohydrolase (EC 3.5.4.19), encoded by 752790.3.2577_5_4.peg.
- 1-(5-Phosphoribosyl)-5-[(5-phosphoribosylamino)methylideneamino]imidazole-4-carboxamide <-> 5-[(5-phospho-1-deoxyribulos-1-ylamino)methylideneamino]-1-(5-phosphoribosyl)imidazole-4-carboxamide in the cytosol. 1-(5-phosphoribosyl)-5-[(5-phosphoribosylamino)methylideneamino)imidazole-4-carboxamide isomerase (EC 5.3.1.16), encoded by 752790.3.2575_6.peg.
- L-glutamine + 5-[(5-phospho-1-deoxyribulos-1-ylamino)methylideneamino]-1-(5-phosphoribosyl)imidazole-4-carboxamide -> 5-Amino-1-(5-Phospho-D-ribosyl)imidazole-4-carboxamide + D-erythro-1-(Imidazol-4-yl)glycerol 3-phosphate + L-glutamate + H+ in the cytosol. Imidazole-glycerol-3-phosphate synthase (EC 2.4.2.-), encoded by 752790.3.2574_7.peg.
- D-erythro-1-(Imidazol-4-yl)glycerol 3-phosphate -> H2O + 3-(Imidazol-4-yl)-2-oxopropyl phosphate in the cytosol. imidazoleglycerol-phosphate dehydratase (EC 4.2.1.19), encoded by 752790.3.2573_11_8.peg.
- 2-Oxoglutarate + L-Histidinol phosphate <-> L-glutamate + 3-(Imidazol-4-yl)-2-oxopropyl phosphate in the cytosol. Histidinol-phosphate aminotransferase (EC 2.6.1.9), encoded by 752790.3.2572_9.peg.
- N-Formimidoyl-L-glutamate + H2O + H+ -> Formamide + L-glutamate in the cytosol. formimidoylglutamase (EC 3.5.3.8), encoded by ECMT8_RS17990.
- H2O + L-Histidinol phosphate -> L-Histidinol + phosphate in the cytosol. histidinol-phosphatase (EC 3.1.3.15), encoded by 752790.3.2573_11_8.peg.
- H2O + L-Histidinol + 2 NAD+ -> 3 H+ + L-histidine + 2 NADH in the cytosol. histidinol dehydrogenase (EC 1.1.1.23), encoded by 752790.3.2571_15.peg.
- H+ + L-histidine -> CO2 + Histamine in the cytosol. Histidine Decarboxylase (EC 4.1.1.22, 4.1.1.28), encoded by WP_001005579.1 or ECMT8_RS17690.
- L-Histidinol + NAD+ <-> H+ + L-Histidinal + NADH in the cytosol. L-histidinol:NAD+ oxidoreductase, encoded by (ECMT8_RS09790 or WP_001349967.1) or (WP_001349967.1 or ECMT8_RS09790).
- H2O + L-Histidinal + NAD+ -> 2 H+ + L-histidine + NADH in the cytosol. L-histidinal:NAD+ oxidoreductase, encoded by (ECMT8_RS09790 or WP_001349967.1) or (ECMT8_RS09790 or WP_001349967.1).
- H2O + imidazole-4-acetaldehyde + NAD+ -> 2 H+ + imidazol-4-ylacetate + NADH in the cytosol. Imidazole Acetaldeyde Dehydrogenase (EC 1.2.1.3), encoded by WP_000115947.1 or WP_001065574.1 or WP_000153502.1 or WP_000183978.1 or WP_001075711.1.
- H2O + Indole-3-acetamide -> indole-3-acetate + Ammonium in the cytosol. iad[c] amidohydrolase (EC 3.5.1.4), encoded by ECMT8_RS15555.
- H2O + N-Formyl-L-aspartate <-> L-aspartate + Formate in the cytosol. N-Formyl-L-aspartate amidohydrolase, encoded by ECMT8_RS11130.